KBase model GCF_000412695.1: Transport, Vacuolar
Organism: Metapseudomonas resinovorans NBRC 106553
3 reactions and 3 genes.
The model file names no subsystems; reactions are grouped by the subsystem or pathway that their identifiers have in BiGG, VMH, KEGG or MetaCyc, so a group may be only a fragment of its pathway.

1. H2Ot5 (rxn05319_c0)
   H2O [cytosol] → H2O [extracellular space]

2. GLUt2 (rxn05297_c0)
   L-Glutamate [extracellular space] + H+ [extracellular space] ⇌ L-Glutamate [cytosol] + H+ [cytosol]
   Genes: PCA10_RS00445

3. L-lysine transport out via proton antiport reversible (rxn05305_c0)
   L-Lysine [cytosol] + H+ [extracellular space] ⇌ L-Lysine [extracellular space] + H+ [cytosol]
   Genes: PCA10_RS18645 and PCA10_RS23255